EMBL GEMs Rhizobium leguminosarum OV483: Citric Acid Cycle
Organism: Rhizobium leguminosarum OV483
10 reactions and 13 genes.
The model file names no subsystems; reactions are grouped by the subsystem or pathway that their identifiers have in BiGG, VMH, KEGG or MetaCyc, so a group may be only a fragment of its pathway.

1. Oxoglutarate dehydrogenase (dihydrolipoamide S-succinyltransferase) (AKGDb), EC 2.3.1.61
   CoA + S Succinyldihydrolipoamide => Succinyl-CoA + Dihydrolipoamide  (cytosol)
   Genes: WP_037059226.1

2. Succinyl-CoA synthetase (ADP-forming) (SUCOAS), EC 6.2.1.5
   ATP + CoA + Succinate <=> ADP + Phosphate + Succinyl-CoA  (cytosol)
   Genes: WP_037059220.1 and WP_037059221.1

3. Fumarase (FUM), EC 4.2.1.2
   Fumarate + H2O <=> L-Malate  (cytosol)
   Genes: WP_037061229.1 or WP_037061231.1

4. Malate dehydrogenase (MDH), EC 1.1.1.37
   L-Malate + NAD+ <=> H+ + NADH + Oxaloacetate  (cytosol)
   Genes: WP_037059217.1 or WP_037065923.1

5. Citrate synthase (CS), EC 2.3.3.3
   Acetyl-CoA + H2O + Oxaloacetate => Citrate + CoA + H+  (cytosol)
   Genes: WP_037061496.1 or WP_037061683.1 or WP_037061684.1

6. Aconitase (ACONT), EC 4.2.1.3
   Citrate <=> Isocitrate  (cytosol)
   Genes: WP_037059137.1

7. Aconitase (half-reaction B, Isocitrate hydro-lyase) (ACONTb), EC 4.2.1.3
   Cis-Aconitate + H2O <=> Isocitrate  (cytosol)
   Genes: WP_037059137.1

8. Isocitrate dehydrogenase (NADP) (ICDHyr), EC 1.1.1.42
   Isocitrate + NADP+ <=> 2-Oxoglutarate + CO2 + NADPH  (cytosol)
   Genes: WP_037061299.1

9. Aconitase (half-reaction A, Citrate hydro-lyase) (ACONTa), EC 4.2.1.3
   Citrate <=> Cis-Aconitate + H2O  (cytosol)
   Genes: WP_037059137.1

10. Succinate dehydrogenase (SUCD1), EC 1.3.5.1
   FADH2 + Fumarate => FAD + Succinate  (cytosol)
   Genes: WP_037068970.1